# Exopolysaccharide biosynthesis - Janthinobacterium sp. B9-8
KEGG pathway jab00543
Organism: Janthinobacterium sp. B9-8 (Prokaryotes > Bacteria > Betaproteobacteria > Janthinobacterium)
Projected from a reference pathway through KEGG orthologs, so not all of it need apply to this organism.
Class: Metabolism > Glycan biosynthesis and metabolism

Extracellular polysaccharides or exopolysaccharides (EPS) are diverse macromolecules synthesized by microorganisms and secreted into the surrounding environment. Major parts of biofilms for bacterial communities are formed by exopolysaccharides, such as colonic acid, alginate, Psl polysaccharide, poly-N-acetyl-glucosamine and vibrio polysaccharide. Other examples of EPSs include amylovoran and stewartan in plant-pathogenic bacteria, as well as industrially used xanthan.

## Genes
VN23_10020: glycosyl transferase [K25205]
VN23_10005: hypothetical protein [K20999]
VN23_09995: glycosyl transferase [K21001]
VN23_09990: glycosyl transferase family 1 [K21002]
VN23_11325: serine acetyltransferase [K00640; EC 2.3.1.30]
